A KEGG organism pathway
Organism: Ceratina calcarata (carpenter bee) (Eukaryotes > Animals > Insects > Hymenoptera) (part 8 of 9)
Derived from the reference map by orthology, which does not show that the pathway is active here.

[Further reactions]
  sn-Glycerol 3-phosphate <=> Glycerone phosphate. sn-Glycerol 3-phosphate + FAD <=> Glycerone phosphate + FADH2 (R00848, EC 1.1.5.3). Catalysed by glycerol-3-phosphate dehydrogenase: Gpo1 (108622596).
  Acylglycerone phosphate <=> O-Alkylglycerone phosphate. Acylglycerone phosphate + Long-chain alcohol <=> O-Alkylglycerone phosphate + Long-chain acid anion (R04311, EC 2.5.1.26). Catalysed by alkyldihydroxyacetonephosphate synthase: Agps (108628398).
  1-Alkyl-2-acetyl-sn-glycerol <=> 2-Acetyl-1-alkyl-sn-glycero-3-phosphocholine. CDP-choline + 1-Alkyl-2-acetyl-sn-glycerol <=> CMP + 2-Acetyl-1-alkyl-sn-glycero-3-phosphocholine (R04321, EC 2.7.8.2). Catalysed by choline/ethanolamine phosphotransferase: bbc.
  2-Acetyl-1-alkyl-sn-glycero-3-phosphocholine <=> 1-Organyl-2-lyso-sn-glycero-3-phosphocholine. Acetyl-CoA + 1-Organyl-2-lyso-sn-glycero-3-phosphocholine <=> CoA + 2-Acetyl-1-alkyl-sn-glycero-3-phosphocholine (R03437, EC 2.3.1.67). Catalysed by lysophosphatidylcholine acyltransferase / lyso-PAF acetyltransferase: LPCAT (108629434).
  1-Organyl-2-lyso-sn-glycero-3-phosphocholine <=> 1-Radyl-2-acyl-sn-glycero-3-phosphocholine. Acyl-CoA + 1-Organyl-2-lyso-sn-glycero-3-phosphocholine <=> CoA + 1-Radyl-2-acyl-sn-glycero-3-phosphocholine (R03438, EC 2.3.1.23). Catalysed by lysophosphatidylcholine acyltransferase / lyso-PAF acetyltransferase: LPCAT.
  1-Organyl-2-lyso-sn-glycero-3-phosphocholine <=> 1-Radyl-2-acyl-sn-glycero-3-phosphocholine. 1-Radyl-2-acyl-sn-glycero-3-phosphocholine + H2O <=> 1-Organyl-2-lyso-sn-glycero-3-phosphocholine + Carboxylate (R07387, EC 3.1.1.4). Catalysed by secretory phospholipase A2: 108622373, 108624294, 108627702, GXIVsPLA2, 108630937, 108632292, Pla2; phospholipase B1, membrane-associated: 108624530; calcium-independent phospholipase A2: iPLA2-VIA.
  2-Acetyl-1-alkyl-sn-glycero-3-phosphocholine <=> 1-Organyl-2-lyso-sn-glycero-3-phosphocholine. 2-Acetyl-1-alkyl-sn-glycero-3-phosphocholine + H2O <=> 1-Organyl-2-lyso-sn-glycero-3-phosphocholine + Acetate (R04452, EC 3.1.1.47). Catalysed by platelet-activating factor acetylhydrolase IB subunit alpha: Lis-1 (108627761).
  1,2-Diacyl-sn-glycerol <=> Phosphatidate. ATP + 1,2-Diacyl-sn-glycerol <=> ADP + Phosphatidate (R02240, EC 2.7.1.107). Catalysed by diacylglycerol kinase (ATP): 108626077, 108628200, Dgk (108630359), rdgA (108631589), Dgkepsilon (108632851).
  N-Acetyl-D-glucosamine 6-phosphate <=> D-Glucosamine 6-phosphate. N-Acetyl-D-glucosamine 6-phosphate + H2O <=> D-Glucosamine 6-phosphate + Acetate (R02059, EC 3.5.1.25). Catalysed by N-acetylglucosamine-6-phosphate deacetylase: 108622510, 108628095.
  3-(Methylthio)propanoate <=> 1,2-Dihydroxy-5-(methylthio)pent-1-en-3-one. 1,2-Dihydroxy-5-(methylthio)pent-1-en-3-one + Oxygen <=> 3-(Methylthio)propanoate + Formate + CO (R07363, EC 1.13.11.53). Catalysed by 1,2-dihydroxy-3-keto-5-methylthiopentene dioxygenase: Adi1.
  Phytic acid <=> 1-Diphosinositol pentakisphosphate. ATP + Phytic acid <=> ADP + 1-Diphosinositol pentakisphosphate (R05799, EC 2.7.4.24). Catalysed by inositol-hexakisphosphate/diphosphoinositol-pentakisphosphate 1-kinase: l(1)G0196 (108629744).
  1-Diphosinositol pentakisphosphate <=> 1D-myo-Inositol 1,5-bis(diphosphate) 2,3,4,6-tetrakisphosphate. ATP + 1-Diphosinositol pentakisphosphate <=> ADP + 1D-myo-Inositol 1,5-bis(diphosphate) 2,3,4,6-tetrakisphosphate (R10548, EC 2.7.4.21). Catalysed by inositol-hexakisphosphate 5-kinase: 113463805, 113463881.
  Phytic acid <=> 5-PP-InsP5. ATP + Phytic acid <=> ADP + 5-PP-InsP5 (R09087, EC 2.7.4.21). Catalysed by inositol-hexakisphosphate 5-kinase: 113463805, 113463881.
  5-PP-InsP5 <=> 1D-myo-Inositol 1,5-bis(diphosphate) 2,3,4,6-tetrakisphosphate. ATP + 5-PP-InsP5 <=> ADP + 1D-myo-Inositol 1,5-bis(diphosphate) 2,3,4,6-tetrakisphosphate (R08964, EC 2.7.4.24). Catalysed by inositol-hexakisphosphate/diphosphoinositol-pentakisphosphate 1-kinase: l(1)G0196.
  1-Acylglycerol <=> 1-Acyl-sn-glycerol 3-phosphate. ATP + 1-Acylglycerol <=> ADP + 1-Acyl-sn-glycerol 3-phosphate (R02757, EC 2.7.1.94). Catalysed by acylglycerol kinase: Mulk (108623722).
  1-Acylglycerol <=> 1,2-Diacyl-sn-glycerol. Acyl-CoA + 1-Acylglycerol <=> CoA + 1,2-Diacyl-sn-glycerol (R03755, EC 2.3.1.22). Catalysed by 2-acylglycerol O-acyltransferase 1: 108630153.
  1-Acylglycerol <=> 1,2-Diacyl-sn-glycerol. 2,3-Dehydroacyl-CoA + 1-Acylglycerol <=> CoA + 1,2-Diacyl-sn-glycerol (R03756, EC 2.3.1.22). Catalysed by 2-acylglycerol O-acyltransferase 1: 108630153.
  Globotriaosylceramide <=> Globoside. H2O + Globoside <=> N-Acetyl-D-galactosamine + Globotriaosylceramide (R05963, EC 3.2.1.52). Catalysed by hexosaminidase: Hexo1.
  Globoside <=> IV4-alpha-Gal-Gb4Cer. UDP-D-galactose + Globoside <=> UDP + IV4-alpha-Gal-Gb4Cer (R11376, EC 2.4.1.228). Catalysed by lactosylceramide 4-alpha-galactosyltransferase: 108621932, 108625680, 108625708, 108625772, 108627168.
  NORint <=> NOR2 antigen. UDP-D-galactose + NORint <=> UDP + NOR2 antigen (R11377, EC 2.4.1.228). Catalysed by lactosylceramide 4-alpha-galactosyltransferase: 108621932, 108625680, 108625708, 108625772, 108627168.
  GM2 <=> GM1. GM1 + H2O <=> GM2 + D-Galactose (R06010, EC 3.2.1.23). Catalysed by beta-galactosidase: 108625504.
  GM3 <=> GM2. GM2 + H2O <=> GM3 + N-Acetyl-D-galactosamine (R06004, EC 3.2.1.52). Catalysed by hexosaminidase: Hexo1.
  Phosphatidylethanolamine <=> Phosphatidate. Phosphatidylethanolamine + H2O <=> Ethanolamine + Phosphatidate (R02051, EC 3.1.4.4). Catalysed by phospholipase D1/2: Pld; phospholipase D3/4: 108623699.
  CDP-diacylglycerol <=> Phosphatidylglycerophosphate. CDP-diacylglycerol + sn-Glycerol 3-phosphate <=> CMP + Phosphatidylglycerophosphate (R01801, EC 2.7.8.5). Catalysed by CDP-diacylglycerol---glycerol-3-phosphate 3-phosphatidyltransferase: PGS1 (108627650).
  CDP-diacylglycerol + Phosphatidylglycerol <=> Cardiolipin. Phosphatidylglycerol + CDP-diacylglycerol <=> Cardiolipin + CMP (R02030, EC 2.7.8.41). Catalysed by cardiolipin synthase (CMP-forming): CLS (108626790).
  D-Glucose 6-phosphate <=> D-Glucose. ATP + D-Glucose <=> ADP + D-Glucose 6-phosphate (R00299, EC 2.7.1.1). Catalysed by hexokinase: Hex-A, 108625923.
  D-Glucose 6-phosphate <=> D-Fructose 6-phosphate (R00771, EC 5.3.1.9). Catalysed by glucose-6-phosphate isomerase: 108623794.
  D-Glucose 6-phosphate <=> 1D-myo-Inositol 3-phosphate (R07324, EC 5.5.1.4). Catalysed by myo-inositol-1-phosphate synthase: Inos (108628347).
  Lactosylceramide <=> Glucosylceramide. Lactosylceramide + H2O <=> Glucosylceramide + D-Galactose (R03355, EC 3.2.1.23). Catalysed by beta-galactosidase: 108625504.
  Lactosylceramide sulfate <=> Gangliotriaosylceramide-II3 sulfate. Gangliotriaosylceramide-II3 sulfate + H2O <=> Lactosylceramide sulfate + N-Acetyl-D-galactosamine (R12963, EC 3.2.1.52). Catalysed by hexosaminidase: Hexo1.
  Glutathione <=> Cys-Gly. Glutathione + H2O <=> Cys-Gly + L-Glutamate (R00494, EC 3.4.19.13). Catalysed by gamma-glutamyltranspeptidase / glutathione hydrolase / leukotriene-C4 hydrolase: 108624660, 108626360.
  Cys-Gly <=> Glycine + L-Cysteine. Cys-Gly + H2O <=> L-Cysteine + Glycine (R00899, EC 3.4.11.1, 3.4.11.2). Catalysed by leucyl aminopeptidase: Dip-B (108631810); aminopeptidase N: 108625866, 108627394, 108627395, 108628419, 108629995, 108630078, 108630156, 108630441, 108630585, 108631286, 108631760, superdeath (108632517), 113464290; cytosol aminopeptidase: 108628788.
  Glutathione <=> (5-L-Glutamyl)-L-amino acid. Glutathione + L-Amino acid <=> Cys-Gly + (5-L-Glutamyl)-L-amino acid (R01262, EC 2.3.2.2). Catalysed by gamma-glutamyltranspeptidase / glutathione hydrolase / leukotriene-C4 hydrolase: 108624660, 108626360.
  (5-L-Glutamyl)-L-amino acid <=> 5-Oxoproline. (5-L-Glutamyl)-L-amino acid <=> 5-Oxoproline + L-Amino acid (R03749, EC 4.3.2.9). Catalysed by gamma-glutamylcyclotransferase: 108629753.
  Glutathione <=> R-S-Glutathione. RX + Glutathione <=> Halide + R-S-Glutathione (R03522, EC 2.5.1.18). Catalysed by glutathione S-transferase: 108623276, 108624413, 108628070, 108628071, 108631829, 108631875, 108632622, 113463808; prostaglandin-H2 D-isomerase / glutathione transferase: 108625879, GstS4 (108625887), 108625888, 108628166, 108628850, 108629542, 108629543.
  R-S-Glutathione <=> R-S-Cysteinylglycine. R-S-Glutathione + H2O <=> R-S-Cysteinylglycine + L-Glutamate (R03916, EC 2.3.2.2). Catalysed by gamma-glutamyltranspeptidase / glutathione hydrolase / leukotriene-C4 hydrolase: 108624660, 108626360.
  R-S-Cysteinylglycine <=> S-Substituted L-cysteine. R-S-Cysteinylglycine + H2O <=> S-Substituted L-cysteine + Glycine (R04951, EC 3.4.11.1, 3.4.11.2). Catalysed by leucyl aminopeptidase: Dip-B; aminopeptidase N: 108625866, 108627394, 108627395, 108628419, 108629995, 108630078, 108630156, 108630441, 108630585, 108631286, 108631760, superdeath, 113464290; cytosol aminopeptidase: 108628788.
  Glutathione <=> 5-Oxoproline + Cys-Gly. Glutathione <=> Cys-Gly + 5-Oxoproline (R11861, EC 4.3.2.7). Catalysed by glutathione-specific gamma-glutamylcyclotransferase: 108623991, 108629153.
  Glutathione disulfide <=> Glutathione. Insulin + 2 Glutathione <=> Reduced insulin + Glutathione disulfide (R02824, EC 1.8.4.2). Catalysed by protein-disulfide reductase (glutathione): 108632819.
  Glutathione disulfide <=> Glutathione. Lipid hydroperoxide + 2 Glutathione <=> Lipid + Glutathione disulfide + 2 H2O (R03167, EC 1.11.1.12). Catalysed by phospholipid-hydroperoxide glutathione peroxidase: 108626755.
  Glutathione disulfide <=> Glutathione. Protein dithiol + Glutathione disulfide <=> Protein disulfide + 2 Glutathione (R03915, EC 1.8.4.2). Catalysed by protein-disulfide reductase (glutathione): 108632819.
  Glutathione disulfide <=> Glutathione. 2 Glutathione + ROOH <=> Glutathione disulfide + H2O + ROH (R12578, EC 1.11.1.27). Catalysed by peroxiredoxin 6: Prx6a.
  Lc4Cer <=> IV2Fuc-Lc4Cer. GDP-L-fucose + Lc4Cer <=> GDP + IV2Fuc-Lc4Cer (R06156, EC 2.4.1.69). Catalysed by galactoside 2-L-fucosyltransferase 1/2: 108630635.
  (Gal)3 (Glc)1 (GlcNAc)1 (Cer)1 <=> Type IB glycolipid. GDP-L-fucose + G00038 <=> GDP + Type IB glycolipid (R06170, EC 2.4.1.69). Catalysed by galactoside 2-L-fucosyltransferase 1/2: 108630635.
  IV3Gala-nLc4-Cer <=> Type II B antigen. GDP-L-fucose + IV3Gala-nLc4-Cer <=> GDP + Type II B antigen (R06027, EC 2.4.1.-). Catalysed by galactoside 2-L-fucosyltransferase 1/2: 108630635.
  Paragloboside <=> IV2Fuc-nLc4Cer. GDP-L-fucose + Paragloboside <=> GDP + IV2Fuc-nLc4Cer (R06024, EC 2.4.1.69). Catalysed by galactoside 2-L-fucosyltransferase 1/2: 108630635.
  Paragloboside <=> IV4Gala-nLc4-Cer. UDP-D-galactose + Paragloboside <=> UDP + IV4Gala-nLc4-Cer (R11375, EC 2.4.1.228). Catalysed by lactosylceramide 4-alpha-galactosyltransferase: 108621932, 108625680, 108625708, 108625772, 108627168.
  Dolichyl diphosphate <=> Dolichyl phosphate. Dolichyl diphosphate + H2O <=> Dolichyl phosphate + Orthophosphate (R01004, EC 3.6.1.43). Catalysed by dolichyldiphosphatase: 108629743.
  Peptide <=> L-Proline. Peptide + H2O <=> L-Proline + Peptide (R00135, EC 3.4.11.5). Catalysed by cytosol aminopeptidase: 108628788.
  Pyridoxal <=> Pyridoxal phosphate. Pyridoxal phosphate + H2O <=> Pyridoxal + Orthophosphate (R00173, EC 3.1.3.74). Catalysed by pyridoxal phosphate phosphatase PHOSPHO2: 108631509.
  L-Asparagine <=> L-Aspartate. L-Asparagine + H2O <=> L-Aspartate + Ammonia (R00485, EC 3.5.1.1). Catalysed by L-asparaginase / beta-aspartyl-peptidase: 108623936, 113465053.
  L-Asparagine <=> L-Aspartate. ATP + L-Aspartate + L-Glutamine + H2O <=> AMP + Diphosphate + L-Asparagine + L-Glutamate (R00578, EC 6.3.5.4). Catalysed by asparagine synthase (glutamine-hydrolysing): AsnS (108631467).
  IDP <=> IMP. IDP + H2O <=> IMP + Orthophosphate (R00961, EC 3.6.1.6). Catalysed by ectonucleoside triphosphate diphosphohydrolase 5/6: NTPase; soluble calcium-activated nucleotidase 1: 108629338.
  ITP <=> IMP. ITP + H2O <=> IMP + Diphosphate (R00720, EC 3.6.1.66). Catalysed by XTP/dITP diphosphohydrolase: 108629292.
  ITP <=> IDP. ATP + IDP <=> ADP + ITP (R00722, EC 2.7.4.6). Catalysed by nucleoside-diphosphate kinase: awd, 108624231, nmdyn-D7; adenylate/nucleoside-diphosphate kinase: 108631100.
  Ethanol <=> Acetaldehyde. Ethanol + NADP+ <=> Acetaldehyde + NADPH + H+ (R00746, EC 1.1.1.2). Catalysed by alcohol dehydrogenase (NADP+): 108628373, 108631884.
  Ethanol <=> Acetaldehyde. Ethanol + NAD+ <=> Acetaldehyde + NADH + H+ (R00754, EC 1.1.1.1). Catalysed by S-(hydroxymethyl)glutathione dehydrogenase / alcohol dehydrogenase: Fdh.
  D-Sorbitol <=> D-Fructose. D-Sorbitol + NAD+ <=> D-Fructose + NADH + H+ (R00875, EC 1.1.1.14). Catalysed by L-iditol 2-dehydrogenase: 108631666.
  P1,P4-Bis(5'-uridyl) tetraphosphate <=> UTP. P1,P4-Bis(5'-uridyl) tetraphosphate + H2O <=> UTP + UMP (R00969, EC 3.6.1.17). Catalysed by bis(5'-nucleosidyl)-tetraphosphatase: Apf.
  Dolichyl phosphate D-mannose <=> GDP-mannose + Dolichyl phosphate. GDP-mannose + Dolichyl phosphate <=> GDP + Dolichyl phosphate D-mannose (R01009, EC 2.4.1.83). Catalysed by dolichol phosphate-mannose biosynthesis regulatory protein: 108621926; dolichol-phosphate mannosyltransferase subunit 3: 108624405, Dpm3 (108628087), 108630157, 108632320.
  D-Ribose <=> D-Ribose 5-phosphate. ATP + D-Ribose <=> ADP + D-Ribose 5-phosphate (R01051, EC 2.7.1.15). Catalysed by ribokinase: 108626138.
  ADP-ribose <=> D-Ribose 5-phosphate. ADP-ribose + H2O <=> AMP + D-Ribose 5-phosphate (R01054, EC 3.6.1.13). Catalysed by ADP-ribose diphosphatase: 108623113.
  Histamine <=> L-Histidine. L-Histidine <=> Histamine + CO2 (R01167, EC 4.1.1.22). Catalysed by histidine decarboxylase: Hdc (108625613).
  P1,P4-Bis(5'-guanosyl) tetraphosphate <=> GTP. P1,P4-Bis(5'-guanosyl) tetraphosphate + H2O <=> GTP + GMP (R01232, EC 3.6.1.17). Catalysed by bis(5'-nucleosidyl)-tetraphosphatase: Apf.
  2-Oxosuccinamate <=> Oxaloacetate. 2-Oxosuccinamate + H2O <=> Oxaloacetate + Ammonia (R00348, EC 3.5.1.3). Catalysed by omega-amidase: 108630288.
  Acyl-[acyl-carrier protein] <=> trans-2,3-Dehydroacyl-[acyl-carrier protein]. Acyl-[acyl-carrier protein] + NADP+ <=> trans-2,3-Dehydroacyl-[acyl-carrier protein] + NADPH + H+ (R01404, EC 1.3.1.-). Catalysed by fatty acid synthase, animal type: FASN1, 108628229, 108628230, 108628231, 108629850; mitochondrial enoyl-[acyl-carrier protein] reductase / trans-2-enoyl-CoA reductase: 108629196.
  D-Xylose <=> D-Xylonolactone. D-Xylose + NADP+ <=> D-Xylonolactone + NADPH + H+ (R01430, EC 1.1.1.179). Catalysed by dihydrodiol dehydrogenase / D-xylose 1-dehydrogenase (NADP): 108630663.
  D-Xylose <=> Xylitol. Xylitol + NADP+ <=> D-Xylose + NADPH + H+ (R01431, EC 1.1.1.21). Catalysed by aldehyde reductase: 108630643, 108630683, 108630684.
  Cob(I)alamin <=> Cobamide coenzyme. ATP + Cob(I)alamin <=> Triphosphate + Cobamide coenzyme (R01492, EC 2.5.1.17). Catalysed by cob(I)alamin adenosyltransferase: 108632261.
  Deoxycytidine <=> dCMP. dCMP + H2O <=> Deoxycytidine + Orthophosphate (R01664, EC 3.1.3.5, 3.1.3.89). Catalysed by 5'-nucleotidase: Nt5b; 5'-deoxynucleotidase: 108623906; 5'-nucleotidase: 108627667.
  Deoxycytidine <=> dCMP. ATP + Deoxycytidine <=> ADP + dCMP (R01666, EC 2.7.1.145). Catalysed by deoxynucleoside kinase: dnk.
  Pyridoxal <=> Pyridoxamine. Pyridoxamine + H2O + Oxygen <=> Pyridoxal + Ammonia + Hydrogen peroxide (R01710, EC 1.4.3.5). Catalysed by pyridoxamine 5'-phosphate oxidase: 108628602, 108628639, 108632050.
  Pyridoxal <=> Pyridoxine. Pyridoxine + Oxygen <=> Pyridoxal + Hydrogen peroxide (R01711, EC 1.4.3.5). Catalysed by pyridoxamine 5'-phosphate oxidase: 108628602, 108628639, 108632050.
  (R)-S-Lactoylglutathione <=> (R)-Lactate. (R)-S-Lactoylglutathione + H2O <=> Glutathione + (R)-Lactate (R01736, EC 3.1.2.6). Catalysed by hydroxyacylglutathione hydrolase: 108632412.
  D-Sorbitol <=> alpha-D-Glucose. D-Sorbitol + NADP+ <=> alpha-D-Glucose + NADPH + H+ (R01787, EC 1.1.1.21). Catalysed by aldehyde reductase: 108630643, 108630683, 108630684.
  D-Glucosamine <=> D-Glucosamine 6-phosphate. ATP + D-Glucosamine <=> ADP + D-Glucosamine 6-phosphate (R01961, EC 2.7.1.1). Catalysed by hexokinase: Hex-A, 108625923.
  Imidazole-4-acetaldehyde <=> Imidazole-4-acetate. Imidazole-4-acetaldehyde + NAD+ + H2O <=> Imidazole-4-acetate + NADH + H+ (R04065, EC 1.2.1.3). Catalysed by aldehyde dehydrogenase (NAD+): 108627138, Aldh; aldehyde dehydrogenase family 7 member A1: Aldh7A1.
  5alpha-Pregnane-3,20-dione <=> Progesterone. 5alpha-Pregnane-3,20-dione + NADP+ <=> Progesterone + NADPH + H+ (R02208, EC 1.3.1.22). Catalysed by 3-oxo-5-alpha-steroid 4-dehydrogenase 3 / polyprenol reductase: 108631761.
  Arachidonate <=> Phosphatidylcholine. Phosphatidylcholine + H2O <=> 1-Acyl-sn-glycero-3-phosphocholine + Arachidonate (R01317, EC 3.1.1.4). Catalysed by secretory phospholipase A2: 108622373, 108624294, 108627702, GXIVsPLA2, 108630937, 108632292, Pla2; phospholipase B1, membrane-associated: 108624530; calcium-independent phospholipase A2: iPLA2-VIA.
  Prostaglandin D2 <=> Prostaglandin H2. Prostaglandin H2 <=> Prostaglandin D2 (R02266, EC 5.3.99.2). Catalysed by prostaglandin-H2 D-isomerase / glutathione transferase: 108625879, GstS4, 108625888, 108628166, 108628850, 108629542, 108629543.
  Nicotinamide-beta-riboside <=> Nicotinamide. Nicotinamide-beta-riboside + Orthophosphate <=> Nicotinamide + alpha-D-Ribose 1-phosphate (R02294, EC 2.4.2.1). Catalysed by purine-nucleoside phosphorylase: 108627257.
  Nicotinamide-beta-riboside <=> Nicotinamide D-ribonucleotide. Nicotinamide D-ribonucleotide + H2O <=> Nicotinamide-beta-riboside + Orthophosphate (R02323, EC 3.1.3.5). Catalysed by 5'-nucleotidase: Nt5b; 5'-nucleotidase: 108627667.
  Nicotinamide-beta-riboside <=> Nicotinamide D-ribonucleotide. ATP + Nicotinamide-beta-riboside <=> ADP + Nicotinamide D-ribonucleotide (R02324, EC 2.7.1.22). Catalysed by nicotinamide/nicotinate riboside kinase: Nrk1.
  Bilirubin <=> Bilirubin beta-diglucuronide. 2 UDP-glucuronate + Bilirubin <=> 2 UDP + Bilirubin beta-diglucuronide (R02389, EC 2.4.1.17). Catalysed by glucuronosyltransferase: 108621938, 108622329, 108623381, 108623565, 108623566, 108625791, 108628453, 108628665, 108628681, 108628867.
  Bilirubin <=> Biliverdin. Bilirubin + NAD+ <=> Biliverdin + NADH + H+ (R02391, EC 1.3.1.24). Catalysed by biliverdin reductase / flavin reductase: 108630984.
  Bilirubin <=> Biliverdin. Bilirubin + NADP+ <=> Biliverdin + NADPH + H+ (R02393, EC 1.3.1.24). Catalysed by biliverdin reductase / flavin reductase: 108630984.
  Cysteamine <=> Hypotaurine. Cysteamine + Oxygen <=> Hypotaurine (R02467, EC 1.13.11.19). Catalysed by cysteamine dioxygenase: 108622031, 108628408.
  Deoxycytidine <=> Deoxyuridine. Deoxycytidine + H2O <=> Deoxyuridine + Ammonia (R02485, EC 3.5.4.5). Catalysed by cytidine deaminase: 108631243.
  Deoxyuridine <=> dUMP. ATP + Deoxyuridine <=> ADP + dUMP (R02099, EC 2.7.1.145). Catalysed by deoxynucleoside kinase: dnk.
  Deoxyuridine <=> dUMP. dUMP + H2O <=> Deoxyuridine + Orthophosphate (R02102, EC 3.1.3.5, 3.1.3.89). Catalysed by 5'-nucleotidase: Nt5b; 5'-deoxynucleotidase: 108623906; 5'-nucleotidase: 108627667.
  Deoxyuridine <=> Uracil. Deoxyuridine + Orthophosphate <=> Uracil + 2-Deoxy-D-ribose 1-phosphate (R02484, EC 2.4.2.3, 2.4.2.1). Catalysed by uridine phosphorylase: 108626650; purine-nucleoside phosphorylase: 108627257.
  Cinnamoyl-CoA <=> trans-Cinnamate. ATP + trans-Cinnamate + CoA <=> AMP + Diphosphate + Cinnamoyl-CoA (R02255, EC 6.2.1.12). Catalysed by 4-coumarate--CoA ligase: 108627011, 108627451, 108631007, 108631140, 108632862.
  (R)-Lactaldehyde <=> Methylglyoxal. (R)-Lactaldehyde + NAD+ <=> Methylglyoxal + NADH + H+ (R02527, EC 1.1.1.79). Catalysed by glyoxylate/hydroxypyruvate reductase: 108625021, 108631275.
  (R)-S-Lactoylglutathione <=> Methylglyoxal. (R)-S-Lactoylglutathione <=> Glutathione + Methylglyoxal (R02530, EC 4.4.1.5). Catalysed by lactoylglutathione lyase: Glo1 (108624415).
  Prostaglandin E2 <=> Prostaglandin H2. Prostaglandin H2 <=> Prostaglandin E2 (R02265, EC 5.3.99.3). Catalysed by microsomal prostaglandin-E synthase 2: Su(P) (108626169); cytosolic prostaglandin-E synthase: p23 (108631335).
  N-Trimethyl-2-aminoethylphosphonate <=> CMP-N-trimethyl-2-aminoethylphosphonate. CTP + N-Trimethyl-2-aminoethylphosphonate <=> Diphosphate + CMP-N-trimethyl-2-aminoethylphosphonate (R02590, EC 2.7.7.15). Catalysed by choline-phosphate cytidylyltransferase: 108624215, 108624811.
  CMP-N-trimethyl-2-aminoethylphosphonate <=> Diacylglyceryl-N-trimethyl-2-aminoethylphosphonate. CMP-N-trimethyl-2-aminoethylphosphonate + 1,2-Diacyl-sn-glycerol <=> CMP + Diacylglyceryl-N-trimethyl-2-aminoethylphosphonate (R04922, EC 2.7.8.2). Catalysed by choline/ethanolamine phosphotransferase: bbc.
  beta-D-Fructose 2,6-bisphosphate <=> beta-D-Fructose 6-phosphate. beta-D-Fructose 2,6-bisphosphate + H2O <=> beta-D-Fructose 6-phosphate + Orthophosphate (R02731, EC 3.1.3.46). Catalysed by 6-phosphofructo-2-kinase / fructose-2,6-biphosphatase 3: 108633036.
  beta-D-Fructose 6-phosphate <=> alpha-D-Glucose 6-phosphate. alpha-D-Glucose 6-phosphate <=> beta-D-Fructose 6-phosphate (R02740, EC 5.3.1.9). Catalysed by glucose-6-phosphate isomerase: 108623794.
  2-Deoxy-D-ribose 1-phosphate <=> 2-Deoxy-D-ribose 5-phosphate (R02749, EC 5.4.2.7). Catalysed by phosphoglucomutase / phosphopentomutase: Pgm2a.
  2-Deoxy-D-ribose 5-phosphate <=> D-Glyceraldehyde 3-phosphate. 2-Deoxy-D-ribose 5-phosphate <=> D-Glyceraldehyde 3-phosphate + Acetaldehyde (R01066, EC 4.1.2.4). Catalysed by deoxyribose-phosphate aldolase: Dera (108622351).
  2-Deoxy-D-ribose 5-phosphate <=> Deoxyribose. 2-Deoxy-D-ribose 5-phosphate + ADP <=> Deoxyribose + ATP (R02750, EC 2.7.1.15). Catalysed by ribokinase: 108626138.
  P1,P4-Bis(5'-xanthosyl) tetraphosphate <=> XTP. P1,P4-Bis(5'-xanthosyl) tetraphosphate + H2O <=> XTP + Xanthosine 5'-phosphate (R02805, EC 3.6.1.17). Catalysed by bis(5'-nucleosidyl)-tetraphosphatase: Apf.
  XTP <=> Xanthosine 5'-phosphate. XTP + H2O <=> Xanthosine 5'-phosphate + Diphosphate (R02720, EC 3.6.1.66). Catalysed by XTP/dITP diphosphohydrolase: 108629292.
  Pantetheine <=> Pantetheine 4'-phosphate. ATP + Pantetheine <=> ADP + Pantetheine 4'-phosphate (R02971, EC 2.7.1.33). Catalysed by type II pantothenate kinase: fbl.
  5(S)-HPETE <=> 5(S)-HETE. 2 Glutathione + 5(S)-HPETE <=> Glutathione disulfide + 5(S)-HETE + H2O (R07034, EC 1.11.1.12). Catalysed by phospholipid-hydroperoxide glutathione peroxidase: 108626755.
  3-Mercaptolactate <=> Mercaptopyruvate. 3-Mercaptolactate + NAD+ <=> Mercaptopyruvate + NADH + H+ (R03104, EC 1.1.1.27). Catalysed by L-lactate dehydrogenase: 108625675, 108625676, 108625697, 108625711, 108628658.
  4-Trimethylammoniobutanal <=> 4-Trimethylammoniobutanoate. 4-Trimethylammoniobutanal + NAD+ + H2O <=> 4-Trimethylammoniobutanoate + NADH + H+ (R03283, EC 1.2.1.3). Catalysed by aldehyde dehydrogenase (NAD+): 108627138, Aldh; aldehyde dehydrogenase family 7 member A1: Aldh7A1.
  Pseudouridine <=> Pseudouridine 5'-phosphate. ATP + Pseudouridine <=> ADP + Pseudouridine 5'-phosphate (R03315, EC 2.7.1.83). Catalysed by pseudouridylate synthase / pseudouridine kinase: 108632104.
  Protein lysine <=> Procollagen 5-hydroxy-L-lysine. Protein lysine + 2-Oxoglutarate + Oxygen <=> Procollagen 5-hydroxy-L-lysine + Succinate + CO2 (R03376, EC 1.14.11.4). Catalysed by procollagen-lysine,2-oxoglutarate 5-dioxygenase, invertebrate: Plod (108628151).
  Procollagen 5-hydroxy-L-lysine <=> 5-(D-Galactosyloxy)-L-lysine-procollagen. UDP-alpha-D-galactose + Procollagen 5-hydroxy-L-lysine <=> UDP + 5-(D-Galactosyloxy)-L-lysine-procollagen (R03380, EC 2.4.1.50). Catalysed by collagen beta-1,O-galactosyltransferase: 108621968, 108626541.
  L-Hydroxylysine <=> 5-Phosphooxy-L-lysine. GTP + L-Hydroxylysine <=> GDP + 5-Phosphooxy-L-lysine (R03378, EC 2.7.1.81). Catalysed by hydroxylysine kinase: 108630327.
  1-(1-Alkenyl)-sn-glycero-3-phosphoethanolamine <=> sn-Glycero-3-phosphoethanolamine. 1-(1-Alkenyl)-sn-glycero-3-phosphoethanolamine + H2O <=> Aldehyde + sn-Glycero-3-phosphoethanolamine (R03415, EC 3.3.2.2). Catalysed by alkenylglycerophosphocholine hydrolase: 108625731.
  1D-myo-Inositol 3,4,5,6-tetrakisphosphate <=> 1D-myo-Inositol 1,3,4,5,6-pentakisphosphate. ATP + 1D-myo-Inositol 3,4,5,6-tetrakisphosphate <=> ADP + 1D-myo-Inositol 1,3,4,5,6-pentakisphosphate (R03479, EC 2.7.1.134). Catalysed by inositol-1,3,4-trisphosphate 5/6-kinase / inositol-tetrakisphosphate 1-kinase: 108625595.
  Phylloquinone <=> Vitamin K1 epoxide. Phylloquinone + Oxidized dithiothreitol + H2O <=> Vitamin K1 epoxide + Dithiothreitol (R03511, EC 1.17.4.4). Catalysed by vitamin-K-epoxide reductase (warfarin-sensitive): Vkor (108622863).
  2-Hydroxyglutarate <=> 2-Oxoglutarate. 2-Hydroxyglutarate + FAD <=> 2-Oxoglutarate + FADH2 (R03534, EC 1.1.99.2). Catalysed by 2-hydroxyglutarate dehydrogenase: L2HGDH (108633134).
  Carbamate <=> Carbamoyl phosphate. ATP + Carbamate <=> ADP + Carbamoyl phosphate (R01395, EC 6.3.5.5). Catalysed by carbamoyl-phosphate synthase / aspartate carbamoyltransferase / dihydroorotase: rudimentary.
  Hydrogen selenide <=> Selenophosphoric acid. ATP + Hydrogen selenide + H2O <=> AMP + Selenophosphoric acid + Orthophosphate (R03595, EC 2.7.9.3). Catalysed by selenide, water dikinase: Sps1 (108629350).
  Selenophosphoric acid <=> L-Selenocysteinyl-tRNA(Sec). O-Phosphoseryl-tRNA(Sec) + Selenophosphoric acid + H2O <=> L-Selenocysteinyl-tRNA(Sec) + 2 Orthophosphate (R08224, EC 2.9.1.2). Catalysed by O-phospho-L-seryl-tRNASec:L-selenocysteinyl-tRNA synthase: SecS (108631864).
  Linoleate <=> Phosphatidylcholine. Phosphatidylcholine + H2O <=> 1-Acyl-sn-glycero-3-phosphocholine + Linoleate (R07064, EC 3.1.1.4). Catalysed by secretory phospholipase A2: 108622373, 108624294, 108627702, GXIVsPLA2, 108630937, 108632292, Pla2; phospholipase B1, membrane-associated: 108624530; calcium-independent phospholipase A2: iPLA2-VIA.
  Glutaminyl-tRNA <=> L-Glutamine. ATP + L-Glutamine + tRNA(Gln) <=> AMP + Diphosphate + Glutaminyl-tRNA (R03652, EC 6.1.1.18). Catalysed by glutaminyl-tRNA synthetase: GlnRS (108624976).
  2-Dehydro-3-deoxy-L-fuconate <=> L-Fuconate. L-Fuconate <=> 2-Dehydro-3-deoxy-L-fuconate + H2O (R03688, EC 4.2.1.68). Catalysed by L-fuconate dehydratase: 108629267.
  Tryparedoxin <=> Tryparedoxin disulfide. 2'-Deoxyribonucleoside diphosphate + Tryparedoxin disulfide + H2O <=> Ribonucleoside diphosphate + Tryparedoxin (R08363, EC 1.17.4.1). Catalysed by ribonucleoside-diphosphate reductase subunit M1: RnrL; ribonucleoside-diphosphate reductase subunit M2: RnrS.
  Protein lysine <=> Protein N6-methyl-L-lysine. Protein lysine + S-Adenosyl-L-methionine <=> Protein N6-methyl-L-lysine + S-Adenosyl-L-homocysteine (R03875, EC 2.1.1.354, 2.1.1.355, 2.1.1.356, 2.1.1.357, 2.1.1.359, 2.1.1.360, 2.1.1.361, 2.1.1.367, 2.1.1.60). Catalysed by [histone H3]-lysine9 N-methyltransferase (ecotropic virus integration site 1 protein): 108628568; [histone H3]-lysine4 N-trimethyltransferase ASH1L: ash1 (108627872); [histone H3]-lysine4 N-trimethyltransferase MLL1: trx (108625224); [histone H3]-lysine4 N-trimethyltransferase MLL3: 108626613; [histone H3]-lysine4 N-trimethyltransferase MLL5: 108622569; [histone H3]-lysine9 N-trimethyltransferase EHMT: G9a (108623497); [histone H3]-lysine4 N-trimethyltransferase SETD1: Set1 (108627617); [histone H3]-lysine36 N-trimethyltransferase: Set2 (108630194); [histone H3]-lysine36 N-dimethyltransferase NSD2: NSD (108628968); [histone H3]-lysine4/36 N-trimethyltransferase SMYD: Smyd3 (108629220); [histone H3]-lysine79 N-trimethyltransferase: gpp (108624642); [histone H4]-lysine20 N-methyltransferase SETD8: Set8 (108631655); [histone H3]-lysine27 N-trimethyltransferase EZH2: E(z) (108631087); [histone H3]-lysine36 N-dimethyltransferase SETMAR: 108631204, 108632805, 113465043; calmodulin-lysine N-methyltransferase: 113463899.

The pathway described above: Metabolic pathways - Ceratina calcarata (carpenter bee)
KEGG pathway ccal01100
